2702.148 (emmamglass/bacterialvaginosis_interactions): Transport
Organism: Gardnerella vaginalis
61 reactions.
The model file names no subsystems; reactions are grouped by the subsystem or pathway that their identifiers have in BiGG, VMH, KEGG or MetaCyc, so a group may be only a fragment of its pathway.

1. D-alanyl-D-alanine (DalaDala) transport via diffusion (extracellular to periplasm) (rxn08099_c)
   Ala-Ala [extracellular] ⇌ Ala-Ala [cytosol]

2. Dipeptide transport (met-ala) (rxn30281_c)
   L-met-L-ala [extracellular] ⇌ L-met-L-ala [cytosol]

3. JM_Cre_733 (rxn34088_c)
   Oxaloacetate [extracellular] + H+ [extracellular] + Citrate [extracellular] ⇌ Citrate [cytosol] + Oxaloacetate [cytosol] + H+ [cytosol]

4. calcium (Ca+2) transport via diffusion (extracellular to periplasm) (rxn08186_c)
   Ca2+ [extracellular] ⇌ Ca2+ [cytosol]

5. Intracellular_FADH2_transport (rxn31570_c)
   FADH2 [extracellular] ⇌ FADH2 [cytosol]

6. Dipeptide transport (ala-his) (rxn30265_c)
   L-ala-L-his [extracellular] ⇌ L-ala-L-his [cytosol]

7. Fe (III) Reductase (methylmenaquinone 7: 2H per 2 e-) (rxn13703_c)
   2 fe3 [extracellular] + methymenaquinol 7 [extracellular] ⇌ 2 Fe2+ [cytosol] + methylmenaquinone 7 [cytosol] + 2 H+ [cytosol]

8. Sulfite Reductase (methylmenaquinone) (rxn13746_c)
   Sulfite [extracellular] + 3 methymenaquinol 7 [extracellular] ⇌ 3 H2O [cytosol] + H2S [cytosol] + 3 methylmenaquinone 7 [cytosol]

9. Tetrathionate Reductase (rxn13752_c)
   Tetrathionate [extracellular] + methymenaquinol 7 [extracellular] ⇌ 2 H2S2O3 [cytosol] + methylmenaquinone 7 [cytosol]

10. Co(III) Reductase: S. oneidensis (rxn13679_c)
   2 Co3+ [extracellular] + methymenaquinol 7 [extracellular] ⇌ 2 H+ [cytosol] + 2 Co2+ [cytosol] + methylmenaquinone 7 [cytosol]

11. Rxnbwi-115367.Ce (rxn05166_c)
   Co2+ [extracellular] + H2O [extracellular] + ATP [cytosol] ⇌ ADP [cytosol] + Phosphate [cytosol] + H+ [cytosol] + Co2+ [cytosol]

12. UDP-N-acetyl-D-glucosamine transport via diffusion (extracellular to periplasm) (rxn09342_c)
   UDP-N-acetylglucosamine [extracellular] ⇌ UDP-N-acetylglucosamine [cytosol]

13. fructoselysine transporter via diffusion (extracellular) (rxn08534_c)
   fructoselysine [extracellular] ⇌ fructoselysine [cytosol]

14. Fructoselysine transport via proton symport (periplasm) (rxn08533_c)
   fructoselysine [extracellular] + H+ [extracellular] ⇌ H+ [cytosol] + fructoselysine [cytosol]

15. all-trans-Octaprenyl diphosphate (rxn09732_c)
   Farnesylfarnesylgeraniol [extracellular] ⇌ Farnesylfarnesylgeraniol [cytosol]

16. Acyl-[acyl-carrier-protein] transporter (rxn32377_c)
   hexadecanoyl-acp [extracellular] ⇌ hexadecanoyl-acp [cytosol]

17. - (rxn32285_c)
   Malonyl-CoA [extracellular] ⇌ Malonyl-CoA [cytosol]

18. 3-methyl-2-oxobutanoate transport, diffusion, mitochondrial (rxn09799_c)
   3-Methyl-2-oxobutanoate [extracellular] ⇌ 3-Methyl-2-oxobutanoate [cytosol]

19. sulfate transport exchange via proton symport (rxn10604_c)
   Sulfite [extracellular] + H+ [extracellular] ⇌ H+ [cytosol] + Sulfite [cytosol]

20. Transport of dethiobiotin, mitochondrial (rxn13121_c)
   Dethiobiotin [extracellular] ⇌ Dethiobiotin [cytosol]

21. TRANS-RXN0-480.cp (rxn29220_c)
   Selenocysteine [extracellular] ⇌ Selenocysteine [cytosol]

22. TRANS-RXN0-479.cp (rxn29219_c)
   Selenite [extracellular] + H2O [extracellular] + ATP [cytosol] ⇌ ADP [cytosol] + Phosphate [cytosol] + H+ [cytosol] + Selenite [cytosol]

23. Oxaloacetate Decarboxylase (na pump) (rxn30509_c)
   2 Na+ [extracellular] + Oxaloacetate [extracellular] + H+ [extracellular] ⇌ 2 Na+ [cytosol] + CO2 [cytosol] + Pyruvate [cytosol]

24. Dipeptide transport (ala-leu) (rxn30267_c)
   L-ala-L-leu [extracellular] ⇌ L-ala-L-leu [cytosol]

25. 5-Methyltetrahydrofolate mitochondrial transport via diffusion (rxn09789_c)
   5-Methyltetrahydrofolate [extracellular] ⇌ 5-Methyltetrahydrofolate [cytosol]

26. squalene endoplamic reticular transport (rxn09639_c)
   Supraene [extracellular] ⇌ Supraene [cytosol]

27. farnesyl diphosphate transport (rxn32316_c)
   Farnesyldiphosphate [extracellular] ⇌ Farnesyldiphosphate [cytosol]

28. fatty acid peroxisomal transport (rxn09842_c)
   tetracosanoate [extracellular] ⇌ tetracosanoate [cytosol]

29. sphinganine 1-phosphate endoplasmic reticular transport (rxn13396_c)
   Sphinganine 1-phosphate [extracellular] ⇌ Sphinganine 1-phosphate [cytosol]

30. magnesium transport in/out via permease (no H+) (rxn05616_c), EC 1.A.35.-.-
   Mg [extracellular] ⇌ Mg [cytosol]

31. Trans-Rxnavi-26433.Ce.Brachyexp.Cpd0-1133_Cpd0-1133 (rxn29456_c)
   Celloheptaose [extracellular] ⇌ Celloheptaose [cytosol]

32. Mitochondrial thiamine pyrophosphate carrier 1 (rxn13096_c)
   TPP [extracellular] ⇌ TPP [cytosol]

33. LalaDgluMdapDala (pentapeptide) transport via diffusion (extracellular to periplasm) (rxn08009_c)
   L-alanine-D-glutamate-meso-2,6-diaminoheptanedioate-D-alanine [extracellular] ⇌ L-alanine-D-glutamate-meso-2,6-diaminoheptanedioate-D-alanine [cytosol]

34. fatty acid peroxisomal transport via ABC system (rxn09851_c)
   Tetradecenoyl-CoA [extracellular] + H2O [extracellular] + ATP [cytosol] ⇌ ADP [cytosol] + Phosphate [cytosol] + H+ [cytosol] + Tetradecenoyl-CoA [cytosol]

35. 3-Methyl-2-oxopentanoate transport, diffusion, mitochondrial (rxn09798_c)
   3MOP [extracellular] ⇌ 3MOP [cytosol]

36. Acyl-[acyl-carrier-protein] transporter, mitochondrial (rxn13152_c)
   Acetyl-ACP [extracellular] ⇌ Acetyl-ACP [cytosol]

37. manganese transport in via proton symport (rxn05618_c), EC 2.A.55.-.-
   Mn2+ [extracellular] + H+ [extracellular] ⇌ Mn2+ [cytosol] + H+ [cytosol]

38. dAMP transport via diffusion (extracellular to periplasm) (rxn08303_c)
   dAMP [extracellular] ⇌ dAMP [cytosol]

39. catechol transport via diffusion ( periplasm) (rxn12790_c)
   Catechol [extracellular] ⇌ Catechol [cytosol]

40. L-Prolinylglycine transport via diffusion (extracellular to periplasm) (rxn09190_c)
   L-Prolinylglycine [extracellular] ⇌ L-Prolinylglycine [cytosol]

41. Chloride/Proton Antiport (rxn08233_c)
   2 Cl- [extracellular] + H+ [extracellular] ⇌ H+ [cytosol] + 2 Cl- [cytosol]

42. Dipeptide transport (ala-gln) (rxn30269_c)
   L-ala-L-gln [extracellular] ⇌ L-ala-L-gln [cytosol]

43. tryptophan uptake (rxn05222_c)
   L-Tryptophan [extracellular] ⇌ L-Tryptophan [cytosol]

44. Trans-Rxnbwi-115637.Ce.Maizeexp.Val_Val (rxn05669_c)
   H+ [extracellular] + L-Valine [extracellular] ⇌ H+ [cytosol] + L-Valine [cytosol]

45. Trans-Rxnbwi-115637.Ce.Maizeexp.Tyr_Tyr (rxn05301_c), EC 2.A.3.1.-
   L-Tyrosine [extracellular] + H+ [extracellular] ⇌ H+ [cytosol] + L-Tyrosine [cytosol]

46. L-Lysine Transport Out Via Proton Antiport Reversible (rxn05305_c)
   L-Lysine [extracellular] + H+ [extracellular] ⇌ L-Lysine [cytosol] + H+ [cytosol]

47. Cotransport of L-glycine and H+ (rxn42058_c)
   2 Glycine [extracellular] + 2 H+ [extracellular] ⇌ 2 Glycine [cytosol] + 2 H+ [cytosol]

48. Cotransport of L-leucine and H+ (rxn46214_c)
   2 H+ [extracellular] + 2 L-Leucine [extracellular] ⇌ 2 H+ [cytosol] + 2 L-Leucine [cytosol]

49. Cotransport of L-methionine and H+ (rxn47471_c)
   2 L-Methionine [extracellular] + 2 H+ [extracellular] ⇌ 2 L-Methionine [cytosol] + 2 H+ [cytosol]

50. sodium independent glutamine/arginine exchange (rxn27379_c)
   L-Arginine [extracellular] + L-Glutamine [extracellular] ⇌ L-Arginine [cytosol] + L-Glutamine [cytosol]

51. Trans-Rxnbwi-115637.Ce.Maizeexp.Thr_Thr (rxn05300_c)
   H+ [extracellular] + L-Threonine [extracellular] ⇌ H+ [cytosol] + L-Threonine [cytosol]

52. Cotransport of L-alanine and H+ (rxn47859_c)
   2 L-Alanine [extracellular] + 2 H+ [extracellular] ⇌ 2 L-Alanine [cytosol] + 2 H+ [cytosol]

53. Trans-Rxnbwi-115637.Ce.Maizeexp.Ile_Ile (rxn05244_c)
   H+ [extracellular] + L-Isoleucine [extracellular] ⇌ H+ [cytosol] + L-Isoleucine [cytosol]

54. Cotransport of L-cysteine and H+ (rxn47074_c)
   2 H+ [extracellular] + 2 L-Cysteine [extracellular] ⇌ 2 H+ [cytosol] + 2 L-Cysteine [cytosol]

55. D-glucose transport via PEP:Pyr PTS (periplasm) (rxn08612_c)
   D-Glucose [extracellular] + Phosphoenolpyruvate [cytosol] → Pyruvate [cytosol] + D-glucose-6-phosphate [cytosol]

56. Cotransport of L-histidine and H+ (rxn44825_c)
   2 H+ [extracellular] + 2 L-Histidine [extracellular] ⇌ 2 H+ [cytosol] + 2 L-Histidine [cytosol]

57. Cotransport of L-serine and H+ (rxn42988_c)
   2 L-Serine [extracellular] + 2 H+ [extracellular] ⇌ 2 L-Serine [cytosol] + 2 H+ [cytosol]

58. - (rxn32502_c)
   L-Glutamate [extracellular] + L-Proline [extracellular] ⇌ L-Glutamate [cytosol] + L-Proline [cytosol]

59. Trans-Rxnbwi-115362.Ce.Maizeexp.Asn_Asn (rxn05220_c)
   L-Asparagine [extracellular] ⇌ L-Asparagine [cytosol]

60. Cotransport of L-phenylalanine and H+ (rxn40745_c)
   2 L-Phenylalanine [extracellular] + 2 H+ [extracellular] ⇌ 2 L-Phenylalanine [cytosol] + 2 H+ [cytosol]

61. Aspartate transport via proton symport (2 H) (periplasm) (rxn08169_c)
   L-Aspartate [extracellular] + 2 H+ [extracellular] ⇌ L-Aspartate [cytosol] + 2 H+ [cytosol]